# Biosynthesis of secondary metabolites - Gasterosteus aculeatus (three-spined stickleback) (part 2 of 3)
KEGG pathway gat01110
Organism: Gasterosteus aculeatus (three-spined stickleback) (Eukaryotes > Animals > Fishes > other Teleostei)
Genes are placed on KEGG's reference pathway by orthology. The organism may not use every step.

[Further reactions]
  Pyruvate <=> Acetyl-CoA. Pyruvate + CoA + NAD+ <=> Acetyl-CoA + CO2 + NADH + H+ (R00209, EC 1.2.1.104). Catalysed by pyruvate dehydrogenase E1 component subunit alpha: 120811473, pdha1a (120821583); pyruvate dehydrogenase E1 component subunit beta: pdhb (120835629); dihydrolipoyl dehydrogenase: dldh; pyruvate dehydrogenase E2 component (dihydrolipoyllysine-residue acetyltransferase): dlat (120821613).
  Oxaloacetate <=> Phosphoenolpyruvate. GTP + Oxaloacetate <=> GDP + Phosphoenolpyruvate + CO2 (R00431, EC 4.1.1.32). Catalysed by phosphoenolpyruvate carboxykinase (GTP): 120811659, pck1 (120835570).
  Oxaloacetate <=> Phosphoenolpyruvate. ITP + Oxaloacetate <=> IDP + Phosphoenolpyruvate + CO2 (R00726, EC 4.1.1.32). Catalysed by phosphoenolpyruvate carboxykinase (GTP): 120811659, pck1.
  Sinapyl alcohol <=> Syringyl lignin (R03919, EC 1.11.1.7). Catalysed by peroxiredoxin 6: 120815717, prdx6 (120824165).
  3,4-Dihydroxy-L-phenylalanine <=> Dopamine. 3,4-Dihydroxy-L-phenylalanine <=> Dopamine + CO2 (R02080, EC 4.1.1.28). Catalysed by aromatic-L-amino-acid/L-tryptophan decarboxylase: ddc.
  Dopamine <=> 3,4-Dihydroxyphenylacetaldehyde. Dopamine + H2O + Oxygen <=> 3,4-Dihydroxyphenylacetaldehyde + Ammonia + Hydrogen peroxide (R04300, EC 1.4.3.21, 1.4.3.4). Catalysed by monoamine oxidase: si:ch211-127i16.2 (120832357), mao (120834391); primary-amine oxidase: aoc2 (120827137).
  L-Tyrosine <=> 3-(4-Hydroxyphenyl)pyruvate. L-Tyrosine + H2O + Oxygen <=> 3-(4-Hydroxyphenyl)pyruvate + Ammonia + Hydrogen peroxide (R00729, EC 1.4.3.2). Catalysed by L-amino-acid oxidase: il4i1 (120814801), 120823029.
  L-Tyrosine <=> 3,4-Dihydroxy-L-phenylalanine. L-Tyrosine + Oxygen <=> 3,4-Dihydroxy-L-phenylalanine + H2O (R00731, EC 1.14.18.1). Catalysed by tyrosinase: 120822041, tyr (120828666).
  L-Tyrosine <=> 3-(4-Hydroxyphenyl)pyruvate. L-Tyrosine + 2-Oxoglutarate <=> 3-(4-Hydroxyphenyl)pyruvate + L-Glutamate (R00734, EC 2.6.1.1, 2.6.1.5). Catalysed by tyrosine aminotransferase: tat; aspartate aminotransferase, cytoplasmic: 120813083, got1, got1l1; aspartate aminotransferase, mitochondrial: 120833472.
  L-Tyrosine <=> Tyramine. L-Tyrosine <=> Tyramine + CO2 (R00736, EC 4.1.1.28). Catalysed by aromatic-L-amino-acid/L-tryptophan decarboxylase: ddc.
  Tyramine <=> Dopamine. Tyramine + Oxygen + NADH + H+ <=> Dopamine + NAD+ + H2O (R02383, EC 1.14.18.1). Catalysed by tyrosinase: 120822041, tyr.
  L-Tyrosine <=> 3,4-Dihydroxy-L-phenylalanine. L-Tyrosine + Tetrahydrobiopterin + Oxygen <=> 3,4-Dihydroxy-L-phenylalanine + 4a-Hydroxytetrahydrobiopterin (R07212, EC 1.14.16.2). Catalysed by tyrosine 3-monooxygenase: th (120809587), th2 (120818263).
  Coniferyl alcohol <=> Guaiacyl lignin (R02596, EC 1.11.1.7). Catalysed by peroxiredoxin 6: 120815717, prdx6.
  4-Coumaryl alcohol <=> p-Hydroxyphenyl lignin (R04007, EC 1.11.1.7). Catalysed by peroxiredoxin 6: 120815717, prdx6.
  Dimethylallyl diphosphate <=> tRNA containing 6-isopentenyladenosine. Dimethylallyl diphosphate + tRNA adenine <=> Diphosphate + tRNA containing 6-isopentenyladenosine (R01122, EC 2.5.1.75). Catalysed by tRNA dimethylallyltransferase: trit1 (120826598).
  Menaquinone <=> Menaquinol. Menaquinone + H+ + NADH <=> Menaquinol + NAD+ (R02964, EC 1.6.5.2). Catalysed by NAD(P)H dehydrogenase (quinone): nqo1 (120808689), 120833492, 120833493, 120833496, 120833512, 120834432, 120834434, 120834435, 120834436, 120834537.
  Menaquinol <=> 2,3-Epoxymenaquinone. 2,3-Epoxymenaquinone + Gla protein + H2O <=> Menaquinol + Gla protein precursor + CO2 + Oxygen (R09991, EC 4.1.1.90). Catalysed by vitamin K-dependent gamma-carboxylase: ggcx (120832229).
  Menaquinone <=> 2,3-Epoxymenaquinone. 2,3-Epoxymenaquinone + Dithiothreitol <=> Menaquinone + Oxidized dithiothreitol + H2O (R09992, EC 1.17.4.4). Catalysed by vitamin-K-epoxide reductase (warfarin-sensitive): vkorc1 (120819142), vkorc1l1 (120821346).
  Phylloquinol <=> Phylloquinone. Phylloquinone + NADH + H+ <=> Phylloquinol + NAD+ (R03816, EC 1.6.5.2). Catalysed by NAD(P)H dehydrogenase (quinone): nqo1, 120833492, 120833493, 120833496, 120833512, 120834432, 120834434, 120834435, 120834436, 120834537.
  Phylloquinone <=> Vitamin K1 epoxide. Phylloquinone + Oxidized dithiothreitol + H2O <=> Vitamin K1 epoxide + Dithiothreitol (R03511, EC 1.17.4.4). Catalysed by vitamin-K-epoxide reductase (warfarin-sensitive): vkorc1, vkorc1l1.
  Phylloquinol <=> Vitamin K1 epoxide. Gla protein + Vitamin K1 epoxide + H2O <=> Gla protein precursor + Phylloquinol + CO2 + Oxygen (R05144, EC 4.1.1.90). Catalysed by vitamin K-dependent gamma-carboxylase: ggcx.
  L-Histidine <=> Histamine. L-Histidine <=> Histamine + CO2 (R01167, EC 4.1.1.22). Catalysed by histidine decarboxylase: 120811246.
  2-Oxoglutarate <=> Succinyl-CoA. 2-Oxoglutarate + CoA + NAD+ <=> Succinyl-CoA + CO2 + NADH + H+ (R08549, EC 1.2.1.105). Catalysed by 2-oxoglutarate dehydrogenase E1 component: 120813071, ogdhl (120821011), 120831039; dihydrolipoyl dehydrogenase: dldh; 2-oxoglutarate dehydrogenase E2 component (dihydrolipoamide succinyltransferase): 120807980, dlst (120832893).
  L-Glutamate <=> L-Glutamyl 5-phosphate. ATP + L-Glutamate <=> ADP + L-Glutamyl 5-phosphate (R00239, EC 2.7.2.11). Catalysed by delta-1-pyrroline-5-carboxylate synthetase: aldh18a1 (120819717), 120820818.
  L-Glutamate <=> N-Acetyl-L-glutamate. Acetyl-CoA + L-Glutamate <=> CoA + N-Acetyl-L-glutamate (R00259, EC 2.3.1.1). Catalysed by N-acetylglutamate synthase: nags (120828329).
  Uroporphyrinogen I <=> Coproporphyrinogen I. Uroporphyrinogen I <=> Coproporphyrinogen I + 4 CO2 (R04972, EC 4.1.1.37). Catalysed by uroporphyrinogen decarboxylase: urod.
  Coproporphyrinogen III <=> Coproporphyrin III. Coproporphyrinogen III + 3 Oxygen <=> Coproporphyrin III + 3 Hydrogen peroxide (R04178, EC 1.3.3.15). Catalysed by protoporphyrinogen/coproporphyrinogen III oxidase: ppox.
  Heme <=> Biliverdin. Heme + 3 [Reduced NADPH---hemoprotein reductase] + 3 Oxygen <=> Biliverdin + CO + Fe2+ + 3 [Oxidized NADPH---hemoprotein reductase] + 3 H2O (R00311, EC 1.14.14.18). Catalysed by heme oxygenase 1: 120825069, hmox1a (120828368); heme oxygenase 2: hmox2b (120827581).
  Heme <=> Heme O. Heme + H2O + trans,trans-Farnesyl diphosphate <=> Heme O + Diphosphate (R07411, EC 2.5.1.141). Catalysed by heme o synthase: 120819549.
  Heme O <=> Heme A. Heme O + H2O + 2 Acceptor <=> Heme A + 2 Reduced acceptor (R07412, EC 1.17.99.9). Catalysed by heme a synthase: 120820193.
  3-Phospho-D-glycerate <=> 3-Phospho-D-glyceroyl phosphate. ATP + 3-Phospho-D-glycerate <=> ADP + 3-Phospho-D-glyceroyl phosphate (R01512, EC 2.7.2.3). Catalysed by phosphoglycerate kinase: pgk1 (120821902).
  3-Phospho-D-glycerate <=> 3-Phosphonooxypyruvate. 3-Phospho-D-glycerate + NAD+ <=> 3-Phosphonooxypyruvate + NADH + H+ (R01513, EC 1.1.1.95). Catalysed by D-3-phosphoglycerate dehydrogenase / 2-oxoglutarate reductase: phgdh (120833834).
  L-Serine <=> Pyruvate. L-Serine <=> Pyruvate + Ammonia (R00220, EC 4.3.1.17, 4.3.1.19). Catalysed by threonine dehydratase: 120821051; L-serine/L-threonine ammonia-lyase: 120830334, sdsl (120832572).
  L-Serine <=> O-Phospho-L-serine. O-Phospho-L-serine + H2O <=> L-Serine + Orthophosphate (R00582, EC 3.1.3.3). Catalysed by phosphoserine phosphatase: psph (120835529).
  O-Phospho-L-serine <=> 3-Phosphonooxypyruvate. O-Phospho-L-serine + 2-Oxoglutarate <=> 3-Phosphonooxypyruvate + L-Glutamate (R04173, EC 2.6.1.52). Catalysed by phosphoserine aminotransferase: psat1 (120831154).
  L-Serine <=> L-Cysteine. L-Serine + Hydrogen sulfide <=> L-Cysteine + H2O (R00891, EC 4.2.1.22). Catalysed by cystathionine beta-synthase: 120824289.
  L-Serine <=> L-Cystathionine. L-Serine + L-Homocysteine <=> L-Cystathionine + H2O (R01290, EC 4.2.1.22). Catalysed by cystathionine beta-synthase: 120824289.
  L-Cystathionine <=> L-Cysteine. L-Cystathionine + H2O <=> L-Cysteine + Ammonia + 2-Oxobutanoate (R01001, EC 4.4.1.1). Catalysed by cystathionine gamma-lyase: 120824201.
  L-Cystathionine <=> L-Homocysteine. L-Cystathionine + H2O <=> L-Homocysteine + Ammonia + Pyruvate (R01286, EC 4.4.1.13). Catalysed by kynurenine---oxoglutarate transaminase / cysteine-S-conjugate beta-lyase / glutamine---phenylpyruvate transaminase: 120823744, kyat1 (120831551).
  L-Homocysteine <=> L-Methionine. 5-Methyltetrahydrofolate + L-Homocysteine <=> Tetrahydrofolate + L-Methionine (R00946, EC 2.1.1.13). Catalysed by 5-methyltetrahydrofolate--homocysteine methyltransferase: mtr (120819740).
  2-Oxo-5-methylthiopentanoic acid <=> Homomethionine. 2-Oxo-5-methylthiopentanoic acid + L-Amino acid <=> Homomethionine + 2-Oxo acid (R08622, EC 2.6.1.-). Catalysed by branched-chain amino acid aminotransferase: bcat1, bcat2.
  L-Homocysteine <=> L-Methionine. Betaine + L-Homocysteine <=> N,N-Dimethylglycine + L-Methionine (R02821, EC 2.1.1.5). Catalysed by betaine-homocysteine S-methyltransferase: 120830956, 120830957, 120831287, bhmt (120832005).
  L-Homocysteine <=> L-Methionine. S-Methyl-L-methionine + L-Homocysteine <=> 2 L-Methionine (R11063, EC 2.1.1.10). Catalysed by homocysteine S-methyltransferase: zgc:172121 (120824048).
  D-Glycerate <=> 2-Phospho-D-glycerate. D-Glycerate + ATP <=> 2-Phospho-D-glycerate + ADP (R08572, EC 2.7.1.165). Catalysed by glycerate 2-kinase: glyctk (120835607).
  2-Phospho-D-glycerate <=> Phosphoenolpyruvate. 2-Phospho-D-glycerate <=> Phosphoenolpyruvate + H2O (R00658, EC 4.2.1.11). Catalysed by enolase 1/2/3: 120810829, eno3 (120822742), 120826802, eno1a (120829021), eno1b (120835000); enolase 4: eno4 (120820973).
  2-Phospho-D-glycerate <=> 3-Phospho-D-glycerate (R01518, EC 5.4.2.11). Catalysed by 2,3-bisphosphoglycerate-dependent phosphoglycerate mutase: 120820691, pgam1b (120824818), pgam2 (120832078); bisphosphoglycerate/phosphoglycerate mutase: bpgm (120809117).
  Ammonia <=> L-Glutamine. L-Glutamine + H2O <=> L-Glutamate + Ammonia (R00256, EC 3.5.1.2, 6.3.5.5). Catalysed by glutaminase: 120826653, 120829699, glsb (120834094), gls2b (120834583); carbamoyl-phosphate synthase / aspartate carbamoyltransferase / dihydroorotase: cad.
  L-Proline <=> (S)-1-Pyrroline-5-carboxylate. L-Proline + NAD+ <=> (S)-1-Pyrroline-5-carboxylate + NADH + H+ (R01248, EC 1.5.1.2). Catalysed by pyrroline-5-carboxylate reductase: pycr3 (120823652), pycr1b (120824811), pycr1a (120827611).
  L-Proline <=> (S)-1-Pyrroline-5-carboxylate. L-Proline + NADP+ <=> (S)-1-Pyrroline-5-carboxylate + NADPH + H+ (R01251, EC 1.5.1.2). Catalysed by pyrroline-5-carboxylate reductase: pycr3, pycr1b, pycr1a.
  L-Proline <=> (S)-1-Pyrroline-5-carboxylate. L-Proline + Quinone <=> (S)-1-Pyrroline-5-carboxylate + Hydroquinone (R01253, EC 1.5.5.2). Catalysed by proline dehydrogenase: prodha (120831658).
  ATP + Glycerol <=> ADP + sn-Glycerol 3-phosphate (R00847, EC 2.7.1.30). Catalysed by glycerol kinase: gk (120820580), 120834008.
  ATP + Glycerone <=> ADP + Glycerone phosphate (R01011, EC 2.7.1.29). Catalysed by triose/dihydroxyacetone kinase / FAD-AMP lyase (cyclizing): tkfc (120823096).
  ADP <=> ATP. ATP + H2O <=> ADP + Orthophosphate (R00086, EC 3.6.1.15, 3.6.1.5, 3.6.1.-). Catalysed by adenosinetriphosphatase: 120831889; apyrase: entpd3 (120811216), entpd1 (120819180); nucleoside-triphosphatase: ntpcr (120820475).
  ATP + 1-Acylglycerol <=> ADP + 1-Acyl-sn-glycerol 3-phosphate (R02757, EC 2.7.1.94). Catalysed by acylglycerol kinase: agk (120808909), 120812516.
  Links 1-Acylglycerol and Glycerol. 1-Acylglycerol + H2O <=> Glycerol + Fatty acid (R01351, EC 3.1.1.23). Catalysed by acylglycerol lipase: mgll (120829000); abhydrolase domain-containing protein 16A: abhd16a (120810825).
  Links Glycerol and D-Glyceraldehyde. Glycerol + NAD+ <=> D-Glyceraldehyde + NADH + H+ (R01036, EC 1.1.1.21). Catalysed by aldehyde reductase: akr1b1.2 (120818001).
  Links D-Glyceraldehyde and D-Glycerate. D-Glyceraldehyde + NAD+ + H2O <=> D-Glycerate + NADH + H+ (R01752, EC 1.2.1.3). Catalysed by aldehyde dehydrogenase (NAD+): 120810182, aldh3a2b, 120825857, 120826102, aldh16a1; aldehyde dehydrogenase family 9 member A1: aldh9a1b, 120823514, 120823517; aldehyde dehydrogenase family 7 member A1: aldh7a1.
  Links Glycerol and Triacylglycerol. Glycerol + Fatty acid <=> Triacylglycerol (R01350, EC 3.1.1.34). Catalysed by lipoprotein lipase: lpl (120824060), 120824184.
  Links Triacylglycerol and 1,2-Diacyl-sn-glycerol. Triacylglycerol + H2O <=> 1,2-Diacyl-sn-glycerol + Fatty acid (R02250, EC 3.1.1.3). Catalysed by bile salt-stimulated lipase: 120831890, 120832052; patatin-like phospholipase domain-containing protein 3: pnpla3 (120817412); pancreatic lipase-related protein 1: 120820806; patatin-like phospholipase domain-containing protein 2: pnpla2 (120808694), 120809531, 120829597; hepatic triacylglycerol lipase: lipca (120831643); endothelial lipase: lipg (120831117).
  1,2-Diacyl-sn-glycerol <=> Phosphatidate. Phosphatidate + H2O <=> 1,2-Diacyl-sn-glycerol + Orthophosphate (R02239, EC 3.1.3.4). Catalysed by phospholipid phosphatase: plpp3 (120814816), 120815689, plpp2b (120824229), 120824879, ppap2d (120827610), 120830862, plpp1a (120831999), plpp2a (120832659); phosphatidate phosphatase LPIN: lpin1b (120807936), lpin1a (120810450), 120812082, lpin2 (120816548), 120835029; diacylglycerol diphosphate phosphatase / phosphatidate phosphatase: plpp4 (120820760), plpp5 (120831192).
  Phosphatidylserine <=> Phosphatidylethanolamine. Phosphatidylserine <=> Phosphatidylethanolamine + CO2 (R02055, EC 4.1.1.65). Catalysed by phosphatidylserine decarboxylase: pisd (120831742).
  Phosphatidylethanolamine <=> Phosphatidate. Phosphatidylethanolamine + H2O <=> Ethanolamine + Phosphatidate (R02051, EC 3.1.4.4). Catalysed by phospholipase D1/2: 120812048, pld2 (120821943), pld1a (120833442); phospholipase D3/4: pld7 (120817223), pld3 (120824116), 120832553.
  Phosphatidate <=> CDP-diacylglycerol. CTP + Phosphatidate <=> Diphosphate + CDP-diacylglycerol (R01799, EC 2.7.7.41). Catalysed by phosphatidate cytidylyltransferase: cds1 (120830679), cds2 (120830776).
  Phosphatidylcholine <=> Phosphatidate. Phosphatidylcholine + H2O <=> Phosphatidate + Choline (R01310, EC 3.1.4.4). Catalysed by phospholipase D1/2: 120812048, pld2, pld1a; phospholipase D3/4: pld7, pld3, 120832553.
  Phosphatidate <=> 1-Acyl-sn-glycerol 3-phosphate. Phosphatidate + CoA <=> 1-Acyl-sn-glycerol 3-phosphate + Acyl-CoA (R02241, EC 2.3.1.51). Catalysed by lysophosphatidate acyltransferase: agpat2 (120831986); lysocardiolipin and lysophospholipid acyltransferase: lclat1 (120832885); lysophospholipid acyltransferase 1/2: mboat1 (120810087), mboat2b (120814789), mboat2a (120832424); lysophosphatidic acid acyltransferase / lysophosphatidylinositol acyltransferase: agpat4 (120820427), agpat3 (120833910); lysophosphatidiate acyltransferase: agpat5 (120820632).
  1,2-Diacyl-sn-glycerol <=> Phosphatidate. ATP + 1,2-Diacyl-sn-glycerol <=> ADP + Phosphatidate (R02240, EC 2.7.1.107). Catalysed by diacylglycerol kinase (ATP): dgkzb (120809666), dgkb (120810350), 120816270, dgkza (120816798), 120816927, dgki (120818423), dgke (120825105), dgkaa (120829418), 120833818, dgkh (120833925), dgkab (120835011).
  Links Triacylglycerol and 1,2-Diacyl-sn-glycerol. Triacylglycerol + CoA <=> 1,2-Diacyl-sn-glycerol + Acyl-CoA (R02251, EC 2.3.1.20). Catalysed by diacylglycerol O-acyltransferase 1: 120810957, 120826363; diacylglycerol O-acyltransferase 2: mogat3b (120821650), dgat2 (120822783).
  Phosphatidylcholine <=> (9Z,12Z,15Z)-Octadecatrienoic acid. Phosphatidylcholine + H2O <=> 1-Acyl-sn-glycero-3-phosphocholine + (9Z,12Z,15Z)-Octadecatrienoic acid (R07859, EC 3.1.1.4). Catalysed by secretory phospholipase A2: 120821017, 120821050, pla2g12a (120824927), 120825705, proca1 (120826042), pla2g10 (120828517), 120830332, pla2g1b (120830660), pla2g3 (120831709), 120831982; phospholipase B1, membrane-associated: 120807779, plb1 (120832966); cytosolic phospholipase A2: pla2g4ab (120823990), 120828307; calcium-independent phospholipase A2: pla2g6 (120824588); HRAS-like suppressor 3: 120814521, rarres3l (120818246), 120818247, 120818248, plaat1l (120819691), 120833445.
  Phosphatidylcholine <=> (9Z,12Z,15Z)-Octadecatrienoic acid. Phosphatidylcholine + H2O <=> 2-Acyl-sn-glycero-3-phosphocholine + (9Z,12Z,15Z)-Octadecatrienoic acid (R07860, EC 3.1.1.32). Catalysed by HRAS-like suppressor 3: 120814521, rarres3l, 120818247, 120818248, plaat1l, 120833445.
  Phosphatidylethanolamine <=> 1,2-Diacyl-sn-glycerol. Phosphatidylethanolamine + H2O <=> 1,2-Diacyl-sn-glycerol + Ethanolamine phosphate (R02052, EC 3.1.4.62). Catalysed by sphingomyelin synthase / ceramide phosphoethanolamine synthase / phosphatidylethanolamine phospholipase C: zgc:91976 (120820470), 120821948, sgms2a (120825744); ceramide phosphoethanolamine synthase / phosphatidylethanolamine phospholipase C: 120819484, 120820625.
  Phosphatidylethanolamine <=> Phosphatidyl-N-methylethanolamine. S-Adenosyl-L-methionine + Phosphatidylethanolamine <=> S-Adenosyl-L-homocysteine + Phosphatidyl-N-methylethanolamine (R02056, EC 2.1.1.17). Catalysed by phosphatidylethanolamine/phosphatidyl-N-methylethanolamine N-methyltransferase: pemt (120819624).
  Phosphatidyl-N-methylethanolamine <=> Phosphatidyl-N-dimethylethanolamine. S-Adenosyl-L-methionine + Phosphatidyl-N-methylethanolamine <=> S-Adenosyl-L-homocysteine + Phosphatidyl-N-dimethylethanolamine (R03424, EC 2.1.1.71). Catalysed by phosphatidylethanolamine/phosphatidyl-N-methylethanolamine N-methyltransferase: pemt.
  Phosphatidyl-N-dimethylethanolamine <=> Phosphatidylcholine. S-Adenosyl-L-methionine + Phosphatidyl-N-dimethylethanolamine <=> S-Adenosyl-L-homocysteine + Phosphatidylcholine (R01320, EC 2.1.1.71). Catalysed by phosphatidylethanolamine/phosphatidyl-N-methylethanolamine N-methyltransferase: pemt.
  Phosphatidylethanolamine <=> 1,2-Diacyl-sn-glycerol. CDP-ethanolamine + 1,2-Diacyl-sn-glycerol <=> CMP + Phosphatidylethanolamine (R02057, EC 2.7.8.1). Catalysed by ethanolaminephosphotransferase: selenoi (120807847); choline/ethanolamine phosphotransferase: cept1b (120835360).
  Phosphatidylserine <=> Phosphatidylethanolamine. Phosphatidylethanolamine + L-Serine <=> Phosphatidylserine + Ethanolamine (R07376, EC 2.7.8.29). Catalysed by phosphatidylserine synthase 2: ptdss2 (120809238).
  ADP <=> ATP. ATP + NDP <=> ADP + Nucleoside triphosphate (R00331, EC 2.7.4.6). Catalysed by nucleoside-diphosphate kinase: nme6 (120808126), 120819550, nme7 (120824047), nme4 (120827514), nme3 (120827933); adenylate/nucleoside-diphosphate kinase: ak9 (120807900).
  L-Ornithine <=> L-Glutamate 5-semialdehyde. L-Ornithine + 2-Oxoglutarate <=> L-Glutamate 5-semialdehyde + L-Glutamate (R00667, EC 2.6.1.13). Catalysed by ornithine--oxo-acid transaminase: oat (120819250).
  L-Glutamate 5-semialdehyde <=> L-Glutamyl 5-phosphate. L-Glutamate 5-semialdehyde + Orthophosphate + NADP+ <=> L-Glutamyl 5-phosphate + NADPH + H+ (R03313, EC 1.2.1.41). Catalysed by delta-1-pyrroline-5-carboxylate synthetase: aldh18a1, 120820818.
  L-Ornithine <=> Putrescine. L-Ornithine <=> Putrescine + CO2 (R00670, EC 4.1.1.17). Catalysed by ornithine decarboxylase: 120827161, odc1 (120832884).
  N-Methylputrescine <=> 1-Methylpyrrolinium. N-Methylputrescine + Oxygen + H+ <=> 1-Methylpyrrolinium + Hydrogen peroxide + Ammonia (R04027, EC 1.4.3.21). Catalysed by primary-amine oxidase: aoc2.
  S-Adenosylmethioninamine + Putrescine <=> Spermidine. S-Adenosylmethioninamine + Putrescine <=> 5'-Methylthioadenosine + Spermidine (R01920, EC 2.5.1.16). Catalysed by spermidine synthase: srm (120829521).
  sn-Glycerol 3-phosphate <=> Glycerone phosphate. sn-Glycerol 3-phosphate + NAD+ <=> Glycerone phosphate + NADH + H+ (R00842, EC 1.1.1.8). Catalysed by glycerol-3-phosphate dehydrogenase (NAD+): gpd1l (120810063), 120811156, 120829557, 120835442.
  sn-Glycerol 3-phosphate <=> Glycerone phosphate. sn-Glycerol 3-phosphate + FAD <=> Glycerone phosphate + FADH2 (R00848, EC 1.1.5.3). Catalysed by glycerol-3-phosphate dehydrogenase: gpd2 (120821942).
  sn-Glycerol 3-phosphate <=> 1-Acyl-sn-glycerol 3-phosphate. sn-Glycerol 3-phosphate + Acyl-CoA <=> 1-Acyl-sn-glycerol 3-phosphate + CoA (R00851, EC 2.3.1.15). Catalysed by glycerol-3-phosphate O-acyltransferase 1/2: gpam (120818949), gpat2 (120830496); glycerol-3-phosphate O-acyltransferase 3/4: 120830393, agpat9l (120830568), 120832112.
  D-Ribulose 5-phosphate <=> D-Xylulose 5-phosphate (R01529, EC 5.1.3.1). Catalysed by ribulose-phosphate 3-epimerase: rpe (120834445).
  4-Hydroxy-3-polyprenylbenzoate <=> 3,4-Dihydroxy-5-polyprenylbenzoate. 4-Hydroxy-3-polyprenylbenzoate + 2 Reduced [2Fe-2S] ferredoxin + Oxygen + 2 H+ <=> 3,4-Dihydroxy-5-polyprenylbenzoate + 2 Oxidized [2Fe-2S] ferredoxin + H2O (R08770, EC 1.14.15.45). Catalysed by 4-hydroxy-3-polyprenylbenzoate 5-hydroxylase / 2-methoxy-6-polyprenylphenol 4-hydroxylase: coq6 (120833329).
  3,4-Dihydroxy-5-polyprenylbenzoate <=> 3-Methoxy-4-hydroxy-5-polyprenylbenzoate. 3,4-Dihydroxy-5-polyprenylbenzoate + S-Adenosyl-L-methionine <=> 3-Methoxy-4-hydroxy-5-polyprenylbenzoate + S-Adenosyl-L-homocysteine (R08771, EC 2.1.1.114). Catalysed by polyprenyldihydroxybenzoate methyltransferase / 3-demethylubiquinol 3-O-methyltransferase: coq3 (120810113).
  3-Methoxy-4-hydroxy-5-polyprenylbenzoate <=> 2-Polyprenyl-6-methoxyphenol. 3-Methoxy-4-hydroxy-5-polyprenylbenzoate <=> 2-Polyprenyl-6-methoxyphenol + CO2 (R08772, EC 4.1.1.130). Catalysed by 4-hydroxy-3-methoxy-5-polyprenylbenzoate decarboxylase: coq4 (120831633).
  2-Polyprenyl-6-methoxyphenol <=> 2-Polyprenyl-6-methoxy-1,4-benzoquinone. 2-Polyprenyl-6-methoxyphenol + Oxygen <=> 2-Polyprenyl-6-methoxy-1,4-benzoquinone + H2O (R08773, EC 1.14.13.-). Catalysed by 4-hydroxy-3-polyprenylbenzoate 5-hydroxylase / 2-methoxy-6-polyprenylphenol 4-hydroxylase: coq6.
  2-Polyprenyl-6-methoxy-1,4-benzoquinone <=> 2-Polyprenyl-3-methyl-6-methoxy-1,4-benzoquinone. 2-Polyprenyl-6-methoxy-1,4-benzoquinone + S-Adenosyl-L-methionine <=> 2-Polyprenyl-3-methyl-6-methoxy-1,4-benzoquinone + S-Adenosyl-L-homocysteine (R08774). Catalysed by 2-methoxy-6-polyprenyl-1,4-benzoquinol methylase: coq5.
  2-Polyprenyl-3-methyl-6-methoxy-1,4-benzoquinone <=> 2-Polyprenyl-3-methyl-5-hydroxy-6-methoxy-1,4-benzoquinone. 2-Polyprenyl-3-methyl-6-methoxy-1,4-benzoquinone + Reduced acceptor + Oxygen <=> 2-Polyprenyl-3-methyl-5-hydroxy-6-methoxy-1,4-benzoquinone + Acceptor + H2O (R08775, EC 1.14.13.-). Catalysed by 3-demethoxyubiquinol 3-hydroxylase: coq7.
  2-Polyprenyl-3-methyl-5-hydroxy-6-methoxy-1,4-benzoquinone <=> Ubiquinone. 2-Polyprenyl-3-methyl-5-hydroxy-6-methoxy-1,4-benzoquinone + S-Adenosyl-L-methionine <=> Ubiquinone + S-Adenosyl-L-homocysteine (R08781, EC 2.1.1.64). Catalysed by polyprenyldihydroxybenzoate methyltransferase / 3-demethylubiquinol 3-O-methyltransferase: coq3.
  2-Polyprenyl-3-methyl-6-methoxy-1,4-benzoquinone <=> 2-Polyprenyl-3-methyl-5-hydroxy-6-methoxy-1,4-benzoquinone. 2-Polyprenyl-3-methyl-6-methoxy-1,4-benzoquinone + NADH + Oxygen <=> 2-Polyprenyl-3-methyl-5-hydroxy-6-methoxy-1,4-benzoquinone + NAD+ + H2O (R13408, EC 1.14.13.253). Catalysed by 3-demethoxyubiquinone 3-hydroxylase (NADH): coq7.
  D-Fructose 6-phosphate <=> D-Fructose 1,6-bisphosphate. ATP + D-Fructose 6-phosphate <=> ADP + D-Fructose 1,6-bisphosphate (R00756, EC 2.7.1.11). Catalysed by 6-phosphofructokinase 1: pfkpa (120811533), 120815560, 120829414, pfkla (120834200), pfkmb (120835750).
  D-Fructose 1,6-bisphosphate <=> Glycerone phosphate + D-Glyceraldehyde 3-phosphate (R01068, EC 4.1.2.13). Catalysed by fructose-bisphosphate aldolase, class I: aldob (120817094), aldoab (120819114), aldocb (120821372), aldoca (120827748), 120828253.
  D-Glyceraldehyde 3-phosphate <=> Glycerone phosphate (R01015, EC 5.3.1.1). Catalysed by triosephosphate isomerase (TIM): tpi1b (120810867).
  D-Glyceraldehyde 3-phosphate <=> 3-Phospho-D-glyceroyl phosphate. D-Glyceraldehyde 3-phosphate + Orthophosphate + NAD+ <=> 3-Phospho-D-glyceroyl phosphate + NADH + H+ (R01061, EC 1.2.1.12). Catalysed by glyceraldehyde 3-phosphate dehydrogenase (phosphorylating): gapdh (120810856), 120826999; glyceraldehyde-3-phosphate dehydrogenase (phosphorylating), spermatogenic: gapdhs (120810479).
  D-Glyceraldehyde 3-phosphate + D-Fructose 6-phosphate <=> D-Erythrose 4-phosphate + D-Xylulose 5-phosphate. D-Fructose 6-phosphate + D-Glyceraldehyde 3-phosphate <=> D-Erythrose 4-phosphate + D-Xylulose 5-phosphate (R01067, EC 2.2.1.1). Catalysed by transketolase: tktb (120829061), 120829874, 120835810.
  D-Glyceraldehyde 3-phosphate + Sedoheptulose 7-phosphate <=> D-Xylulose 5-phosphate + D-Ribose 5-phosphate. Sedoheptulose 7-phosphate + D-Glyceraldehyde 3-phosphate <=> D-Ribose 5-phosphate + D-Xylulose 5-phosphate (R01641, EC 2.2.1.1). Catalysed by transketolase: tktb, 120829874, 120835810.
  D-Ribose 5-phosphate <=> 5-Phospho-alpha-D-ribose 1-diphosphate. ATP + D-Ribose 5-phosphate <=> AMP + 5-Phospho-alpha-D-ribose 1-diphosphate (R01049, EC 2.7.6.1). Catalysed by ribose-phosphate pyrophosphokinase: 120816212, prps1b (120818366).
  D-Ribose 5-phosphate <=> D-Ribulose 5-phosphate (R01056, EC 5.3.1.6). Catalysed by ribose 5-phosphate isomerase A: rpia (120832490).
  D-Glyceraldehyde 3-phosphate + Sedoheptulose 7-phosphate <=> D-Erythrose 4-phosphate + D-Fructose 6-phosphate. Sedoheptulose 7-phosphate + D-Glyceraldehyde 3-phosphate <=> D-Erythrose 4-phosphate + D-Fructose 6-phosphate (R08575, EC 2.2.1.2). Catalysed by transaldolase: taldo1 (120831277).
  D-Fructose 6-phosphate <=> D-Fructose 1,6-bisphosphate. D-Fructose 1,6-bisphosphate + H2O <=> D-Fructose 6-phosphate + Orthophosphate (R00762, EC 3.1.3.11). Catalysed by fructose-1,6-bisphosphatase I: fbp2 (120830269), 120830274, 120832018.
  L-2-Aminoadipate <=> 2-Oxoadipate. L-2-Aminoadipate + 2-Oxoglutarate <=> 2-Oxoadipate + L-Glutamate (R01939, EC 2.6.1.39). Catalysed by kynurenine/2-aminoadipate aminotransferase: aadat (120821257).
  2-Oxoadipate <=> Glutaryl-CoA. 2-Oxoadipate + CoA + NAD+ <=> Glutaryl-CoA + CO2 + NADH + H+ (R01933, EC 1.2.1.-). Catalysed by dihydrolipoyl dehydrogenase: dldh; 2-oxoglutarate dehydrogenase E2 component (dihydrolipoamide succinyltransferase): 120807980, dlst; 2-oxoadipate dehydrogenase E1 component: dhtkd1 (120809782).
